Alanine and aspartate metabolism in Rahnella aquatilis DLL7529
Subsystem of AGORA2 Rahnella aquatilis DLL7529, a genome-scale metabolic model of Rahnella aquatilis DLL7529, version 2.01. It holds 8 reactions and 11 genes.

- L-alanine + glyoxylate → Glycine + Pyruvate in the cytosol. Alanine glyoxylate aminotransferase (irreversible) (EC 2.6.1.44), encoded by C2125_RS14800 and C2125_RS14800.
- L-alanine ⇌ D-alanine in the cytosol. Alanine Racemase (EC 5.1.1.1), encoded by C2125_RS05490.
- 2 D-alanine + ATP → ADP + D-Alanyl-D-alanine + H+ + phosphate in the cytosol. D-alanine--D-alanine ligase (EC 6.3.2.4), no gene assigned.
- L-aspartate + ATP + L-citrulline → AMP + N(omega)-(L-Arginino)succinate + H+ + Diphosphate in the cytosol. Argininosuccinate Synthase (EC 6.3.4.5), encoded by C2125_RS12045.
- N(omega)-(L-Arginino)succinate ⇌ L-arginine + Fumarate in the cytosol. Argininosuccinate Lyase (EC 4.3.2.1), encoded by C2125_RS12440.
- L-aspartate + ATP + L-glutamine + H2O → AMP + L-asparagine + L-glutamate + H+ + Diphosphate in the cytosol. Asparagine Synthase (Glutamine-Hydrolysing) (EC 6.3.5.4), encoded by C2125_RS00945.
- 2-Oxoglutarate + L-aspartate ⇌ L-glutamate + Oxaloacetate in the cytosol. Aspartate Transaminase (EC 2.6.1.1), encoded by C2125_RS16310 or C2125_RS14410 or C2125_RS01135 or C2125_RS06935 or C2125_RS11965.
- L-aspartate → Fumarate + Ammonium in the cytosol. L-aspartase (EC 4.3.1.1), encoded by C2125_RS08480.